One subsystem of iMM904 (bheavner/yeast_models), a genome-scale metabolic model of Saccharomyces cerevisiae S288C: 44 reactions and 35 genes.

1. aldehyde dehydrogenase phenylacetaldehyde NAD, EC 1.2.1.39
   H2O + Nicotinamide adenine dinucleotide + Phenylacetaldehyde => 2 H + Nicotinamide adenine dinucleotide reduced + Phenylacetic acid  (cytosol)
   Genes: ALD2 [YMR170C] or ALD3 [YMR169C]

2. aldehyde dehydrogenase indole 3 acetaldehyde NAD mitochondrial, EC 1.2.1.3
   H2O + Indole 3 acetaldehyde + Nicotinamide adenine dinucleotide => 2 H + Indole 3 acetate + Nicotinamide adenine dinucleotide reduced  (mitochondria)
   Genes: ALD4 [YOR374W]

3. aldehyde dehydrogenase indole 3 acetaldehyde NADP mitochondrial, EC 1.2.1.5
   H2O + Indole 3 acetaldehyde + Nicotinamide adenine dinucleotide phosphate => 2 H + Indole 3 acetate + Nicotinamide adenine dinucleotide phosphate reduced  (mitochondria)
   Genes: ALD4 [YOR374W] or ALD5 [YER073W]

4. amidase, EC 3.5.1.4
   H2O + 2 Phenylacetamide => Ammonium + Phenylacetic acid  (cytosol)
   Genes: AMD2 [YDR242W]

5. amidase, EC 3.5.1.4
   H2O + Indole 3 acetamide => Indole 3 acetate + Ammonium  (cytosol)
   Genes: AMD2 [YDR242W]

6. catalase, EC 1.11.1.6
   2 Hydrogen peroxide => 2 H2O + O2  (cytosol)
   Genes: CTT1 [YGR088W]

7. catalase A peroxisomal, EC 1.11.1.6
   2 Hydrogen peroxide => 2 H2O + O2  (peroxisome)
   Genes: CTA1 [YDR256C]

8. 3 deoxy D arabino heptulosonate 7 phosphate synthetase, EC 4.1.2.15
   D Erythrose 4 phosphate + H2O + Phosphoenolpyruvate => 2 Dehydro 3 deoxy D arabino heptonate 7 phosphate + Phosphate  (cytosol)
   Genes: ARO4 [YBR249C] or ARO3 [YDR035W]

9. 3 dehydroquinate synthase, EC 4.2.3.4
   2 Dehydro 3 deoxy D arabino heptonate 7 phosphate => 3 Dehydroquinate + Phosphate  (cytosol)
   Genes: ARO1 [YDR127W]

10. 3 dehydroquinate dehydratase irreversible, EC 4.2.1.10
   3 Dehydroquinate => 3 Dehydroshikimate + H2O  (cytosol)
   Genes: ARO1 [YDR127W]

11. shikimate dehydrogenase, EC 1.1.1.25
   3 Dehydroshikimate + H + Nicotinamide adenine dinucleotide phosphate reduced => Nicotinamide adenine dinucleotide phosphate + Shikimate  (cytosol)
   Genes: ARO1 [YDR127W]

12. shikimate kinase, EC 2.7.1.71
   ATP + Shikimate => ADP + H + Shikimate 5 phosphate  (cytosol)
   Genes: ARO1 [YDR127W]

13. 3 phosphoshikimate 1 carboxyvinyltransferase irreversible, EC 2.5.1.19
   Phosphoenolpyruvate + Shikimate 5 phosphate => 5 O 1 Carboxyvinyl 3 phosphoshikimate + Phosphate  (cytosol)
   Genes: ARO1 [YDR127W]

14. chorismate synthase, EC 4.2.3.5
   5 O 1 Carboxyvinyl 3 phosphoshikimate => chorismate + Phosphate  (cytosol)
   Genes: ARO2 [YGL148W]

15. chorismate mutase, EC 5.4.99.5
   chorismate => Prephenate  (cytosol)
   Genes: ARO7 [YPR060C]

16. prephenate dehydrogenase, EC 1.3.1.12
   Nicotinamide adenine dinucleotide + Prephenate => 3 4 Hydroxyphenyl pyruvate + CO2 + Nicotinamide adenine dinucleotide reduced  (cytosol)

17. 4 Hydroxyphenylpyruvateoxygen oxidoreductase, EC 1.13.11.27
   3 4 Hydroxyphenyl pyruvate + O2 => CO2 + Homogentisate  (cytosol)

18. Homogentisateoxygen 1 2 oxidoreductase decyclizing, EC 1.13.11.5
   Homogentisate + O2 => 4 Maleylacetoacetate + H  (cytosol)

19. maleylacetoacetate isomerase, EC 5.2.1.2
   4 Maleylacetoacetate => 4 Fumarylacetoacetate  (cytosol)

20. fumarylacetoacetase, EC 3.7.1.2
   4 Fumarylacetoacetate + H2O => Acetoacetate + Fumarate + H  (cytosol)

21. tyrosine transaminase irreversible, EC 2.6.1.5
   3 4 Hydroxyphenyl pyruvate + L Glutamate => 2 Oxoglutarate + L Tyrosine  (cytosol)
   Genes: ARO8 [YGL202W] or ARO9 [YHR137W] or AAT2 [YLR027C]

22. phenylalanine transaminase, EC 2.6.1.58
   2 Oxoglutarate + L Phenylalanine <=> L Glutamate + Phenylpyruvate  (cytosol)
   Genes: ARO9 [YHR137W] or ARO8 [YGL202W]

23. tryptophan transaminase, EC 2.6.1.27
   2 Oxoglutarate + L Tryptophan <=> L Glutamate + Indolepyruvate  (cytosol)
   Genes: ARO8 [YGL202W] or ARO9 [YHR137W]

24. Indole 3 pyruvate decarboxylase, EC 4.1.1.74
   H + Indolepyruvate <=> CO2 + Indole 3 acetaldehyde  (cytosol)
   Genes: PDC5 [YLR134W] or PDC1 [YLR044C] or PDC6 [YGR087C] or ARO10 [YDR380W]

25. aldehyde dehydrogenase indole 3 acetaldehyde NADP, EC 1.2.1.5
   H2O + Indole 3 acetaldehyde + Nicotinamide adenine dinucleotide phosphate => 2 H + Indole 3 acetate + Nicotinamide adenine dinucleotide phosphate reduced  (cytosol)
   Genes: ALD6 [YPL061W]

26. L tyrosine N formyltransferase, EC 2.1.2.3
   10 Formyltetrahydrofolate + L Tyrosine => N Formyl L tyrosine + H + 5 6 7 8 Tetrahydrofolate  (cytosol)
   Genes: DIT1 [YDR403W]

27. N formyltyrosine oxidase
   2 N Formyl L tyrosine + H + Nicotinamide adenine dinucleotide phosphate reduced => N N bisformyl dityrosine + Nicotinamide adenine dinucleotide phosphate  (cytosol)
   Genes: DIT2 [YDR402C] and NCP1 [YHR042W]

28. prephenate dehydrogenase NADP, EC 1.3.1.13
   Nicotinamide adenine dinucleotide phosphate + Prephenate => 3 4 Hydroxyphenyl pyruvate + CO2 + Nicotinamide adenine dinucleotide phosphate reduced  (cytosol)
   Genes: TYR1 [YBR166C]

29. prephenate dehydratase, EC 4.2.1.51
   H + Prephenate => CO2 + H2O + Phenylpyruvate  (cytosol)
   Genes: PHA2 [YNL316C]

30. 2 deoxy D arabino heptulosonate 7 phosphate synthetase mitochondrial, EC 4.1.2.15
   D Erythrose 4 phosphate + H2O + Phosphoenolpyruvate => 2 Dehydro 3 deoxy D arabino heptonate 7 phosphate + Phosphate  (mitochondria)
   Genes: ARO3 [YDR035W]

31. diamine transaminase, EC 2.6.1.29
   Acetyl CoA + Spermine => N1 Acetylspermine + Coenzyme A + H  (cytosol)

32. Spermidine acetyltransferase, EC 2.3.1.57
   Acetyl CoA + Spermidine => N1 Acetylspermidine + Coenzyme A + H  (cytosol)

33. tyrosine transaminase irreversible mitochondrial, EC 2.6.1.5
   3 4 Hydroxyphenyl pyruvate + L Glutamate => 2 Oxoglutarate + L Tyrosine  (mitochondria)
   Genes: AAT1 [YKL106W]

34. tyrosine transaminase irreversible peroxisomal, EC 2.6.1.5
   3 4 Hydroxyphenyl pyruvate + L Glutamate => 2 Oxoglutarate + L Tyrosine  (peroxisome)
   Genes: AAT2 [YLR027C]

35. 3 hydroxyanthranilate 3 4 dioxygenase, EC 1.13.11.6
   3 Hydroxyanthranilate + O2 => 2 Amino 3 carboxymuconate semialdehyde + H  (cytosol)
   Genes: BNA1 [YJR025C]

36. anthranilate phosphoribosyltransferase, EC 2.4.2.18
   Anthranilate + 5 Phospho alpha D ribose 1 diphosphate => Diphosphate + N 5 Phospho D ribosyl anthranilate  (cytosol)
   Genes: TRP4 [YDR354W]

37. phosphoribosylanthranilate isomerase irreversible, EC 5.3.1.24
   N 5 Phospho D ribosyl anthranilate => 1 2 Carboxyphenylamino 1 deoxy D ribulose 5 phosphate  (cytosol)
   Genes: TRP1 [YDR007W]

38. indole 3 glycerol phosphate synthase, EC 4.1.1.48
   1 2 Carboxyphenylamino 1 deoxy D ribulose 5 phosphate + H => C 3 Indolyl glycerol 3 phosphate + CO2 + H2O  (cytosol)
   Genes: TRP3 [YKL211C]

39. tryptophan synthase indoleglycerol phosphate, EC 4.2.1.20
   C 3 Indolyl glycerol 3 phosphate + L Serine => Glyceraldehyde 3 phosphate + H2O + L Tryptophan  (cytosol)
   Genes: TRP5 [YGL026C]

40. L Tryptophanoxygen 2 3 oxidoreductase decyclizing, EC 1.13.11.11
   O2 + L Tryptophan => L Formylkynurenine  (cytosol)
   Genes: BNA2 [YJR078W]

41. N Formyl L kynurenine amidohydrolase, EC 3.5.1.9
   L Formylkynurenine + H2O => L Kynurenine + Formate + H  (cytosol)
   Genes: BNA3 [YJL060W]

42. kynureninase, EC 3.7.1.3
   L Kynurenine + H2O => L Alanine + Anthranilate + H  (cytosol)
   Genes: BNA5 [YLR231C]

43. kynurenine 3 monooxygenase, EC 1.14.13.9
   L Kynurenine + H + Nicotinamide adenine dinucleotide phosphate reduced + O2 => H2O + 3 Hydroxy L kynurenine + Nicotinamide adenine dinucleotide phosphate  (cytosol)
   Genes: BNA4 [YBL098W]

44. 3 Hydroxy L kynurenine hydrolase, EC 3.7.1.3
   H2O + 3 Hydroxy L kynurenine => 3 Hydroxyanthranilate + L Alanine  (cytosol)
   Genes: BNA5 [YLR231C]

Subsystem: Tyrosine  Tryptophan  and Phenylalanine Metabolism